One subsystem of SRR9220362.asm1 (Gibbons-Lab/2021_microbiome_course_data), a genome-scale metabolic model of an organism or community that the file does not name: 6 reactions and 3 genes.
The model file names no subsystems; reactions are grouped by the subsystem or pathway that their identifiers have in BiGG, VMH, KEGG or MetaCyc, so a group may be only a fragment of its pathway.

- Alpha-L-Arabinan (3 subunits) + 2 H2O => 3 L-Arabinose in the extracellular space. Alpha-N-arabinofuranosidase, encoded by k141_5_3. MetaNetX MNXR95166.
- D-Arabitol [extracellular space] + H+ [extracellular space] => D-Arabitol [cytosol] + H+ [cytosol]. D-arabinitol transport in via proton symporter, encoded by k141_16_309. MetaNetX MNXR95189.
- D-Arabitol + Nicotinamide adenine dinucleotide <=> H+ + Nicotinamide adenine dinucleotide - reduced + D-Xylulose in the cytosol. D-arabitol dehydrogenase (EC 1.1.1.11), no gene assigned. Rhea 17921, 17922; KEGG R05604; MetaNetX MNXR95188.
- L-Arabinose + H+ + Nicotinamide adenine dinucleotide phosphate - reduced => L Arabinitol + Nicotinamide adenine dinucleotide phosphate in the cytosol. Arabinose reductase (EC 1.1.1.2, 1.1.1.21), encoded by k141_17_45. MetaNetX MNXR95911.
- H+ [extracellular space] + Ribitol [extracellular space] => H+ [cytosol] + Ribitol [cytosol]. Ribitol transport in via proton symporter, encoded by k141_16_309. MetaNetX MNXR104121.
- Nicotinamide adenine dinucleotide + Ribitol <=> H+ + Nicotinamide adenine dinucleotide - reduced + D-Ribulose in the cytosol. Ribitol dehydrogenase (EC 1.1.1.56), no gene assigned. Rhea 20053, 20054; KEGG R01895; MetaNetX MNXR103437.

Genes: k141_5_3, k141_16_309, k141_17_45

Subsystem: Pentose and glucuronate interconversions